Inorganic Ion Transport and Metabolism in an organism or community that the file does not name
Subsystem of 2024_论文复原 (nk17111025-hub/ATCC23270-GEM), a genome-scale metabolic model of an organism or community that the file does not name. It holds 6 reactions and 7 genes.
The model file names no subsystems; reactions are grouped by the subsystem or pathway that their identifiers have in BiGG, VMH, KEGG or MetaCyc, so a group may be only a fragment of its pathway.

1. metalion trabsporter, NRAMP family
   Cu2 [periplasm] -> Cu2 [cytosol]
   Genes: AFE_0920 or AFE_0105

2. Fe(II) ABC inner membrane transporter
   H2O [cytosol] + ATP [cytosol] + Fe2 [periplasm] -> h [cytosol] + Orthophosphate [cytosol] + ADP [cytosol] + Fe2 [cytosol]
   Genes: AFE_2522 and AFE_2523 and AFE_2524 and AFE_2525

3. magnesium-translocating P-type ATPase
   H2O [cytosol] + ATP [cytosol] + Mg [periplasm] -> h [cytosol] + Orthophosphate [cytosol] + ADP [cytosol] + Mg [cytosol]
   Genes: AFE_2327

4. metalion trabsporter, NRAMP family
   Mn2 [periplasm] -> Mn2 [cytosol]
   Genes: AFE_0920 or AFE_0105

5. o2 transport (citoplasm)
   O2 [periplasm] <-> O2 [cytosol]

6. metalion trabsporter, NRAMP family
   Zn2 [periplasm] -> Zn2 [cytosol]
   Genes: AFE_0920 or AFE_0105